Reactions with no subsystem in Synechocystis sp. PCC 6803 substr. GT-I (part 5 of 5)
Subsystem of Path2Models BMID000000140861, a genome-scale metabolic model of Synechocystis sp. PCC 6803 substr. GT-I. It holds 680 reactions and 487 genes.

- protein polypeptide chain <-> a peptide in the intracellular. MNXR61742_i (EC 3.4.11.15, 3.4.11.20, 3.4.11.21, 3.4.11.3, 3.4.11.6, 3.4.18.1, 3.4.21.-, 3.4.21.1, 3.4.21.10, 3.4.21.100, 3.4.21.102, 3.4.21.103, 3.4.21.106, 3.4.21.107, 3.4.21.108, 3.4.21.109, 3.4.21.112, 3.4.21.117, 3.4.21.118, 3.4.21.12, 3.4.21.19, 3.4.21.2, 3.4.21.20, 3.4.21.25, 3.4.21.26, 3.4.21.3, 3.4.21.34, 3.4.21.35, 3.4.21.36, 3.4.21.37, 3.4.21.39, 3.4.21.4, 3.4.21.48, 3.4.21.49, 3.4.21.50, 3.4.21.53, 3.4.21.57, 3.4.21.59, 3.4.21.61, 3.4.21.62, 3.4.21.63, 3.4.21.64, 3.4.21.65, 3.4.21.66, 3.4.21.67, 3.4.21.70, 3.4.21.71, 3.4.21.76, 3.4.21.78, 3.4.21.79, 3.4.21.80, 3.4.21.81, 3.4.21.82, 3.4.21.90, 3.4.21.91, 3.4.21.92, 3.4.21.93, 3.4.21.94, 3.4.21.96, 3.4.21.97, 3.4.21.99, 3.4.22.1, 3.4.22.10, 3.4.22.15, 3.4.22.16, 3.4.22.2, 3.4.22.25, 3.4.22.27, 3.4.22.3, 3.4.22.30, 3.4.22.31, 3.4.22.32, 3.4.22.33, 3.4.22.34, 3.4.22.35, 3.4.22.37, 3.4.22.38, 3.4.22.39, 3.4.22.41, 3.4.22.42, 3.4.22.43, 3.4.22.44, 3.4.22.46, 3.4.22.47, 3.4.22.48, 3.4.22.50, 3.4.22.51, 3.4.22.52, 3.4.22.6, 3.4.22.67, 3.4.22.7, 3.4.22.8, 3.4.23.1, 3.4.23.12, 3.4.23.16, 3.4.23.18, 3.4.23.19, 3.4.23.2, 3.4.23.20, 3.4.23.21, 3.4.23.22, 3.4.23.23, 3.4.23.24, 3.4.23.25, 3.4.23.26, 3.4.23.28, 3.4.23.29, 3.4.23.3, 3.4.23.30, 3.4.23.31, 3.4.23.32, 3.4.23.34, 3.4.23.40, 3.4.23.41, 3.4.23.42, 3.4.23.44, 3.4.23.47, 3.4.23.49, 3.4.23.5, 3.4.24.1, 3.4.24.11, 3.4.24.12, 3.4.24.15, 3.4.24.17, 3.4.24.18, 3.4.24.20, 3.4.24.21, 3.4.24.22, 3.4.24.23, 3.4.24.24, 3.4.24.25, 3.4.24.26, 3.4.24.27, 3.4.24.28, 3.4.24.29, 3.4.24.30, 3.4.24.31, 3.4.24.33, 3.4.24.34, 3.4.24.35, 3.4.24.36, 3.4.24.37, 3.4.24.38, 3.4.24.39, 3.4.24.40, 3.4.24.41, 3.4.24.42, 3.4.24.43, 3.4.24.44, 3.4.24.45, 3.4.24.46, 3.4.24.47, 3.4.24.48, 3.4.24.49, 3.4.24.50, 3.4.24.51, 3.4.24.52, 3.4.24.53, 3.4.24.54, 3.4.24.6, 3.4.24.60, 3.4.24.61, 3.4.24.62, 3.4.24.63, 3.4.24.65, 3.4.24.66, 3.4.24.67, 3.4.24.69, 3.4.24.72, 3.4.24.73, 3.4.24.74, 3.4.24.78, 3.4.24.81, 3.4.24.83, 3.4.24.85, 3.4.25.1, 5.3.4.1), encoded by MetaCyc_GJOT_819_MONOMER or MetaCyc_GJOT_220_MONOMER or MetaCyc_GJOT_1447_MONOMER or MetaCyc_GJOT_1848_MONOMER or MetaCyc_GJOT_2255_MONOMER or MetaCyc_GJOT_2024_MONOMER or MetaCyc_GJOT_1173_MONOMER or MetaCyc_GJOT_2282_MONOMER.
- H2O + protein polypeptide chain <-> a peptide in the intracellular. MNXR61807_i (EC 3.4.24.-, 3.4.24.55, 3.4.24.76, 3.4.24.77), encoded by MetaCyc_GJOT_220_MONOMER or MetaCyc_GJOT_1447_MONOMER or MetaCyc_GJOT_1848_MONOMER.
- oligopeptide <-> a peptide in the intracellular. MNXR61783_i (EC 3.4.21.83, 3.4.24.16, 3.4.24.70), encoded by MetaCyc_GJOT_220_MONOMER or MetaCyc_GJOT_1447_MONOMER or MetaCyc_GJOT_1848_MONOMER or MetaCyc_GJOT_3028_MONOMER.
- H2O + protein polypeptide chain <-> an L-amino acid + a peptide in the intracellular. MNXR61741_i (EC 3.4.11.-, 3.4.11.13, 3.4.11.22, 3.4.11.23), encoded by MetaCyc_GJOT_2025_MONOMER or MetaCyc_GJOT_2976_MONOMER.
- 5-L-glutamyl amino acid + a peptide <-> a (5-L-glutamyl)-L-peptide + an L-amino acid in the intracellular. MNXR61958_i (EC 2.3.2.2), encoded by MetaCyc_GJOT_1718_MONOMER.
- H2O + a peptide <-> an L-amino acid + a peptide in the intracellular. MNXR61739_i (EC 3.4.11.1, 3.4.11.14, 3.4.11.16, 3.4.11.9, 3.4.16.5, 3.4.17.1, 3.4.17.18, 3.4.17.19), encoded by MetaCyc_GJOT_2025_MONOMER or MetaCyc_GJOT_2976_MONOMER or MetaCyc_GJOT_1480_MONOMER.
- H2O + a peptide with a leader sequence <-> a leader sequence + a peptide in the intracellular. MNXR61786_i (EC 3.4.21.89), encoded by MetaCyc_GJOT_83_MONOMER or MetaCyc_GJOT_616_MONOMER.
- H2O + peptidoglycan <-> N-acetylmuramate + a peptide in the intracellular. MNXR61806_i (EC 3.4.24.32, 3.5.1.28), encoded by MetaCyc_GJOT_562_MONOMER or MetaCyc_GJOT_1059_MONOMER or MetaCyc_GJOT_1223_MONOMER.
- 2 a biotinylated [BCCP monomer] <-> a biotinylated [BCCP dimer] in the intracellular. MNXR22800_i, no gene assigned.
- L-canavanine + fumarate(2-) <-> canavaninosuccinate in the intracellular. MNXR22505_i (EC 4.3.2.1), encoded by MetaCyc_GJOT_717_MONOMER.
- H(+) + ATP + ribonucleoside diphosphate <-> ribonucleoside triphosphate + ADP in the intracellular. ATP:nucleoside-diphosphate phosphotransferase (EC 2.7.4.6), encoded by MetaCyc_GJOT_2053_MONOMER.
- H2O + cis-aconitate(3-) <-> D-threo-isocitrate(3-) in the intracellular. MNXR444_i (EC 4.2.1.3), encoded by MetaCyc_GJOT_3039_MONOMER.
- citrate <-> D-threo-isocitrate(3-) in the intracellular. RXN-14047, encoded by MetaCyc_GJOT_3039_MONOMER.
- a DsrC protein with an intramolecular disulfide bond <-> a DsrC sulfur carrier protein in the intracellular. MNXR21792_i, no gene assigned.
- 3 H2O + [DsrC] persulfide <-> HSO(3)(-) + a DsrC sulfur carrier protein in the intracellular. MNXR21790_i (EC 1.8.99.1), encoded by MetaCyc_GJOT_297_MONOMER.
- H(+) + HSO(3)(-) <-> HSO(3)(-) in the intracellular. MNXR23192_i, no gene assigned.
- 3 H2O + [DsrC] persulfide <-> HSO(3)(-) + a DsrC protein with an intramolecular disulfide bond in the intracellular. MNXR21811_i (EC 1.8.99.1), encoded by MetaCyc_GJOT_297_MONOMER.
- (5-hydroxyindol-3-yl)acetaldehyde + L-cysteine zwitterion <-> 5-hydroxyindole thiazolidine carboxylate + H2O in the intracellular. MNXR21031_i, no gene assigned.
- (2S)-2-isopropylmalate(2-) <-> (2R,3S)-3-isopropylmalate(2-) in the intracellular. 3-isopropylmalate dehydratase (EC 4.2.1.33), encoded by SYNGTI_3031 or SYNGTI_1723 or MetaCyc_GJOT_1746_MONOMER or MetaCyc_GJOT_3089_MONOMER.
- H(+) + H2O + guanidine + (S)-1-pyrroline-5-carboxylate <-> H(+) + N(omega)-hydroxyarginine in the intracellular. MNXR9565_i (EC 1.14.11.34), no gene assigned.
- an AP(apurinic or apyrimidinic) site created by glycosylic bond cleavage <-> a damaged DNA (purine or pyrimidine) in the intracellular. MNXR24139_i (EC 3.2.2.23), encoded by MetaCyc_GJOT_1832_MONOMER.
- a fragment of peptidoglycan with cleaved pentaglycine bridge <-> a peptidoglycan with pentaglycine bridge in the intracellular. MNXR61814_i (EC 3.4.24.75), encoded by MetaCyc_GJOT_674_MONOMER.
- H2O + salicyl-6-hydroxy-2-cyclohexene-on-oyl <-> H(+) + salicyl alcohol + 6-hydroxy-2-cyclohexen-one-carboxylate in the intracellular. MNXR22021_i (EC 3.1.1.1), encoded by MetaCyc_GJOT_651_MONOMER.
- H2O + benzyl-6-hydroxy-2-cyclohexene-on-oyl <-> H(+) + benzyl alcohol + 6-hydroxy-2-cyclohexen-one-carboxylate in the intracellular. MNXR22022_i (EC 3.1.1.1), encoded by MetaCyc_GJOT_651_MONOMER.
- AMP + RNase II substrate with no poly-A tail <-> RNase II poly-A substrate mRNA in the intracellular. MNXR24324_i (EC 3.1.13.1), encoded by MetaCyc_GJOT_636_MONOMER.
- 3-oxo-24-ethyl-cholest-5-ene <-> 3-oxo-24-ethyl-cholest-4-ene in the intracellular. MNXR22368_i (EC 5.3.3.1), no gene assigned.
- (R)-methylmalonate-semialdehyde <-> (S)-methylmalonate semialdehyde in the intracellular. RXN-14056, no gene assigned.
- 2-Hydroxy-2,4-pentadienoate <-> (3Z)-2-oxopent-3-enoate in the intracellular. MNXR63002_i, no gene assigned.
- H(+) + 3-isopropenyl-6-oxoheptanoate <-> 7-hydroxy-4-isopropenyl-7-methyloxepan-2-one in the intracellular. MNXR24096_i (EC 1.14.13.105), no gene assigned.
- 2-acylglycerol <-> a monoacylglycerol in the intracellular. MNXR63184_i, no gene assigned.
- H2O + adenosine <-> adenine + aldehydo-D-ribose in the intracellular. MNXR20082_i (EC 3.2.2.7), no gene assigned.
- beta-D-ribose <-> aldehydo-D-ribose in the intracellular. MNXR24255_i, no gene assigned.
- H(+) + ribose-1-arsenate + dihydrolipoate <-> lipoate + aldehydo-D-ribose + arsenite(1-) in the intracellular. MNXR22786_i, encoded by MetaCyc_GJOT_3400_MONOMER or MetaCyc_GJOT_3336_MONOMER or MetaCyc_GJOT_1856_MONOMER.
- H2O + cytidine <-> aldehydo-D-ribose + cytosine in the intracellular. MNXR5507_i (EC 3.2.2.-), no gene assigned.
- H2O + uridine <-> uracil + aldehydo-D-ribose in the intracellular. MNXR6175_i (EC 3.2.2.3), no gene assigned.
- H2O + arsenite(1-) + an oxidized glutaredoxin <-> a reduced glutaredoxin + arsenate(2-) in the intracellular. MNXR24028_i (EC 1.20.4.1), encoded by MetaCyc_GJOT_3400_MONOMER or MetaCyc_GJOT_3336_MONOMER or MetaCyc_GJOT_1856_MONOMER.
- H(+) + UDP + beta-D-ManNAcA-(1->4)-alpha-D-GlcNAc-1-diphospho-ditrans,octacis-undecaprenol <-> N-acetyl-D-glucosaminyldiphospho-ditrans,octacis-undecaprenol + UDP-N-acetyl-beta-D-mannosaminouronate in the intracellular. MNXR56888_i (EC 2.4.1.180), encoded by MetaCyc_GJOT_55_MONOMER or MetaCyc_GJOT_1720_MONOMER.
- beta-lactam + H2O <-> a substituted β-amino acid in the intracellular. beta-Lactamhydrolase (EC 3.5.2.6), encoded by MetaCyc_GJOT_2772_MONOMER.
- single-stranded DNA <-> a short RNA Segment in the intracellular. MNXR63873_i (EC 2.7.7.-), encoded by MetaCyc_GJOT_1674_MONOMER.
- H(+) + Cob(II)alamin + N-acetyl-phophinothricin tripeptide <-> N-acetyl-demethylphophinothricin tripeptide + methylcobalamin in the intracellular. MNXR62222_i, encoded by MetaCyc_GJOT_2760_MONOMER.
- H(+) + H2O + N-methylmyosmine <-> H(+) + pseudooxynicotine in the intracellular. MNXR62778_i, no gene assigned.
- ethanol + phosphate <-> ethyl phosphate(2-) + H2O in the intracellular. MNXR23435_i (EC 3.1.3.1), encoded by MetaCyc_GJOT_146_MONOMER or MetaCyc_GJOT_385_MONOMER or MetaCyc_GJOT_2667_MONOMER.
- H(+) + UDP + D-glucosyl-N-acylsphingosine <-> UDP-D-glucose(2-) + a plant ceramide (I) in the intracellular. MNXR63387_i (EC 2.4.1.80), encoded by MetaCyc_GJOT_1564_MONOMER.
- H(+) + UDP + D-glucosyl-N-acylsphingosine <-> N-acylsphingosine + UDP-D-glucose(2-) in the intracellular. MNXR61900_i (EC 2.4.1.80), encoded by MetaCyc_GJOT_1564_MONOMER.
- H(+) + UDP + zeaxanthin bis(beta-D-glucoside) <-> zeaxanthin-β-D-glucoside + UDP-D-glucose(2-) in the intracellular. MNXR62194_i (EC 2.4.1.276), encoded by MetaCyc_GJOT_73_MONOMER.
- H(+) + zeaxanthin-β-D-glucoside + UDP <-> zeaxanthin + UDP-D-glucose(2-) in the intracellular. MNXR62193_i (EC 2.4.1.276), encoded by MetaCyc_GJOT_73_MONOMER.
- (6R)-5,10-methenyltetrahydrofolate + ADP + phosphate <-> (6S)-5-formyltetrahydrofolate(2-) + ATP in the intracellular. MNXR2316_i (EC 6.3.3.2), no gene assigned.
- sedoheptulose 7-phosphate(2-) <-> D-glycero-D-manno-heptose 7-phosphate in the intracellular. D-glycero-beta-D-manno-heptose-7-phosphate aldose-ketose-isomerase (EC 5.3.1.28), encoded by MetaCyc_GJOT_2632_MONOMER.
- H2O + adenosylcobalamin 5'-phosphate <-> adenosylcobalamin + phosphate in the intracellular. MNXR9339_i (EC 3.1.3.73), encoded by MetaCyc_GJOT_2455_MONOMER.
- H2O + 1,8-diazacyclotetradecane-2,9-dione <-> N-(6-aminohexanoyl)-6-aminohexanoic acid zwitterion in the intracellular. 1,8-Diazacyclotetradecane-2,9-dione lactamhydrolase (EC 3.5.2.12), encoded by MetaCyc_GJOT_2607_MONOMER.
- ATP + cob(I)yrinate a,c-diamide <-> adenosylcob(III)yrinate a,c-diamide + triphosphate(4-) in the intracellular. MNXR62102_i (EC 2.5.1.17), encoded by MetaCyc_GJOT_1376_MONOMER.
- ADP + single-stranded DNA + phosphate <-> a supercoiled duplex DNA + ATP in the intracellular. MNXR63871_i, encoded by MetaCyc_GJOT_896_MONOMER or MetaCyc_GJOT_2281_MONOMER or MetaCyc_GJOT_2599_MONOMER.
- 10-formyltetrahydrofolate-4a-carbinolamine: C20H21N7O8 <-> q-10-formyldihydrofolate: C20H19N7O7 + H2O in the intracellular. RXN-13908, encoded by MetaCyc_GJOT_1281_MONOMER.
- cellodextrin <-> cellulose + H2O in the intracellular. MNXR49662_i (EC 3.2.1.4), encoded by MetaCyc_GJOT_2526_MONOMER.
- ATP + double-stranded DNA <-> a negatively supercoiled DNA + ADP + phosphate in the intracellular. MNXR61838_i (EC 5.99.1.3), encoded by MetaCyc_GJOT_533_MONOMER or MetaCyc_GJOT_1158_MONOMER or MetaCyc_GJOT_2459_MONOMER.
- a negatively supercoiled DNA <-> a relaxed DNA in the intracellular. MNXR20040_i (EC 5.99.1.2), encoded by MetaCyc_GJOT_1304_MONOMER.
- H(+) + GMP(3-) + adenosylcobalamin 5'-phosphate <-> adenosylcobinamide-GDP + alpha-ribazole 5'-phosphate(2-) in the intracellular. MNXR11325_i (EC 2.7.8.26), encoded by MetaCyc_GJOT_2434_MONOMER.
- ditrans,octacis-undecaprenyl phosphate + UDP-N-acetylmuramoyl-L-alanyl-γ-D-glutamyl-L-lysyl-D-alanine <-> N-acetylmuramoyl-L-alanyl-γ-D-glutamyl-L-lysyl- D-alanyl-diphosphoundecaprenol + UMP(2-) in the intracellular. MNXR37391_i (EC 2.7.8.13), encoded by MetaCyc_GJOT_2851_MONOMER.
- UDP-N-acetylmuramoyl-L-alanyl-gamma-D-glutamyl-L-lysyl-D-alanyl-D-alanine(3-) + ditrans,octacis-undecaprenyl phosphate <-> undecaprenyldiphosphonato-N-acetylmuramoyl-L-alanyl-D-gamma-glutamyl-L-lysyl-D-alanyl-D-alanine + UMP(2-) in the intracellular. MNXR36198_i (EC 2.7.8.13), encoded by MetaCyc_GJOT_2851_MONOMER.
- Leu-tRNA(Leu) + protein polypeptide chain <-> L-leucyl-protein + polynucleotide in the intracellular. L-Leucyl-tRNA:protein leucyltransferase (EC 2.3.2.6), encoded by MetaCyc_GJOT_1049_MONOMER.
- polynucleotide <-> tRNA containing 5,6-dihydrouridine in the intracellular. MNXR63853_i, encoded by MetaCyc_GJOT_316_MONOMER.
- H2O + N-substituted aminoacyl-tRNA <-> an N-substituted amino acid + polynucleotide in the intracellular. MNXR61873_i (EC 3.1.1.29), encoded by MetaCyc_GJOT_2554_MONOMER.
- cholest-4-en-3-one <-> cholest-5-en-3-one in the intracellular. MNXR22310_i (EC 5.3.3.1), no gene assigned.
- peptidylproline (ω = 180) <-> peptidylproline (ω = 0) in the intracellular. MNXR49336_i (EC 5.2.1.8), encoded by MetaCyc_GJOT_134_MONOMER or MetaCyc_GJOT_488_MONOMER or MetaCyc_GJOT_1280_MONOMER.
- a tRNA pseudouridine38-40 <-> a tRNA uridine38-40 in the intracellular. MNXR48354_i (EC 5.4.99.12), encoded by MetaCyc_GJOT_3165_MONOMER or MetaCyc_GJOT_757_MONOMER.
- H(+) + an oxidized factor F420 + 5,10-methylenetetrahydromethanopterin(3-) <-> a reduced cofactor F420 + 5,10-(methanylylidene)tetrahydromethanopterin(2-) in the intracellular. MNXR19297_i (EC 1.5.99.9), no gene assigned.
- H2O + pullulans <-> panose in the intracellular. MNXR19728_i (EC 3.2.1.1, 3.2.1.133, 3.2.1.135, 3.2.1.54), encoded by MetaCyc_GJOT_1248_MONOMER.
- H(+) + urea + L-canaline <-> L-canavanine + H2O in the intracellular. MNXR22554_i (EC 3.5.3.1), encoded by MetaCyc_GJOT_133_MONOMER.
- H2O + 2-O-(6-phospho-alpha-D-mannosyl)-D-glycerate <-> D-glycerate + D-mannopyranose 6-phosphate(2-) in the intracellular. 2-O-(6-phospho-alpha-D-mannosyl)-D-glycerate 6-phosphomannohydrolase (EC 3.2.1.170), encoded by MetaCyc_GJOT_2090_MONOMER.
- GlcNAc-1,6-anhMurNAc-L-Ala-γ-D-Glu-DAP-D-Ala + H2O <-> N-acetyl-β-D-glucosamine(anhydrous)-N-acetylmuramate + L-alanyl-gamma-D-glutamyl-meso-diaminopimelate-D-alanine in the intracellular. MNXR24228_i (EC 3.5.1.28), encoded by MetaCyc_GJOT_562_MONOMER or MetaCyc_GJOT_1059_MONOMER or MetaCyc_GJOT_1223_MONOMER.
- H2O + myxol-2' fucoside <-> myxol + L-fucose in the intracellular. MNXR20957_i, encoded by MetaCyc_GJOT_474_MONOMER.
- H2O + plectaniaxanthin <-> 2 H(+) + myxol in the intracellular. MNXR20956_i, encoded by MetaCyc_GJOT_903_MONOMER.
- H2O + 1'-hydroxy-γ-carotene <-> 2 H(+) + plectaniaxanthin in the intracellular. MNXR20955_i, no gene assigned.
- cyclobutadipyrimidine <-> DNA-Adjacent-Pyrimidines in the intracellular. MNXR61929_i (EC 4.1.99.3), encoded by MetaCyc_GJOT_1204_MONOMER.
- (6-4) photoproduct (in DNA) <-> DNA-Adjacent-Pyrimidines in the intracellular. MNXR21029_i (EC 4.1.99.13), encoded by MetaCyc_GJOT_1204_MONOMER.
- a 3'-terminal unsaturated sugar + a 5'-phosphopolynucleotide <-> a DNA containing abasic site in the intracellular. MNXR20028_i (EC 4.2.99.18), encoded by MetaCyc_GJOT_1200_MONOMER.
- H2O + 3-β-hydroxyandrost-5-en-17-one 3-sulfate <-> 3 H(+) + dehydroepiandrosterone + sulfate in the intracellular. MNXR38070_i (EC 3.1.6.2), encoded by MetaCyc_GJOT_1122_MONOMER.
- H(+) + phenol + sulfate <-> aryl sulfate + H2O in the intracellular. aryl-sulfate sulfohydrolase (EC 3.1.6.1), encoded by MetaCyc_GJOT_1122_MONOMER.
- H2O + Asn-tRNA(Asn) <-> 2 H(+) + L-asparagine zwitterion + tRNA(Asn) in the intracellular. MNXR62606_i (EC 3.1.1.29), encoded by MetaCyc_GJOT_2554_MONOMER.
- a peptidoglycan dimer (meso-diaminopimelate containing) + 2 H2O <-> a peptidoglycan with D,D cross-links (meso-diaminopimelate containing) + 2 D-alanine zwitterion + Undecaprenyl diphosphate in the intracellular. MNXR62348_i (EC 3.4.16.4), encoded by MetaCyc_GJOT_1548_MONOMER or MetaCyc_GJOT_2032_MONOMER.
- D-alanine zwitterion + UDP-N-acetylmuramoyl-L-alanyl-D-glutamyl-meso-2,6-diaminoheptanedioate-D-alanine(4-) <-> UDP-N-acetylmuramoyl-L-alanyl-D-glutamyl-6-carboxy-L-lysyl-D-alanyl-D-alanine + H2O in the intracellular. UDP-N-acetylmuramoyl-L-alanyl-D-glutamyl-6-carboxy-L-lysyl-D-alanyl-D-alanine carboxypeptidase (EC 3.4.17.8), encoded by MetaCyc_GJOT_1548_MONOMER or MetaCyc_GJOT_2032_MONOMER.
- H(+) + a peptidoglycan with D,D cross-link (S. aureus) + 4 D-alanine zwitterion + Undecaprenyl diphosphate <-> 2 a peptidoglycan dimer (S. aureus) + 3 H2O in the intracellular. MNXR62278_i (EC 3.4.16.4), encoded by MetaCyc_GJOT_1548_MONOMER or MetaCyc_GJOT_2032_MONOMER.
- H(+) + a peptidoglycan with D,D cross-link (E. faecium) + 4 D-alanine zwitterion + Undecaprenyl diphosphate <-> 2 a peptidoglycan dimer (E. faeciums) + 3 H2O in the intracellular. MNXR62358_i (EC 3.4.16.4), encoded by MetaCyc_GJOT_1548_MONOMER or MetaCyc_GJOT_2032_MONOMER.
- D-alanine zwitterion + a N-acetylglucosamine--N-acetylmuramyl-(tetrapeptide) pyrophosphoryl-undecaprenol <-> a lipid II + H2O in the intracellular. MNXR19851_i (EC 3.4.16.4), encoded by MetaCyc_GJOT_1548_MONOMER or MetaCyc_GJOT_2032_MONOMER.
- D-alanine zwitterion + UDP-N-acetylmuramoyl-L-alanyl-γ-D-glutamyl-L-lysyl-D-alanine <-> UDP-N-acetylmuramoyl-L-alanyl-gamma-D-glutamyl-L-lysyl-D-alanyl-D-alanine(3-) + H2O in the intracellular. MNXR35070_i (EC 3.4.17.14), encoded by MetaCyc_GJOT_1548_MONOMER or MetaCyc_GJOT_2032_MONOMER.
- H(+) + UDP-N-acetylmuramoyl-L-alanyl-gamma-D-glutamyl-L-lysyl-D-alanyl-D-alanine(3-) + ADP + phosphate <-> ATP + D-alanyl-D-alanine + UDP-N-acetylmuramoyl-L-alanyl-D-gamma-glutamyl-L-lysine(3-) in the intracellular. MNXR26369_i (EC 6.3.2.10), encoded by MetaCyc_GJOT_1616_MONOMER.
- undecaprenyldiphosphonato-N-acetyl-(N-acetylglucosaminyl)muramoyl-L-alanyl-gamma-D-glutamyl-L-lysyl-D-alanyl-D-alanine + peptidoglycan <-> peptidoglycan + Undecaprenyl diphosphate in the intracellular. MNXR61525_i (EC 2.4.1.129), no gene assigned.
- H(+) + a peptidoglycan dimer (meso-diaminopimelate containing) + Undecaprenyl diphosphate <-> 2 N-acetylmuramoyl-L-alanyl-D-glutamyl-meso-2,6-diaminopimelyl-D-alanyl-D-alanine-diphosphoundecaprenyl-N-acetylglucosamine in the intracellular. MNXR63920_i (EC 2.4.1.129), encoded by MetaCyc_GJOT_574_MONOMER.
- double-stranded DNA <-> a 5'-phosphooligonucleotide in the intracellular. MNXR63859_i (EC 3.1.11.5), encoded by MetaCyc_GJOT_3578_MONOMER.
- ATP + protein polypeptide chain <-> a phosphoprotein + ADP in the intracellular. ATP:protein phosphotransferase (EC 2.7.1.13, 2.7.11.1, 2.7.11.10, 2.7.11.11, 2.7.11.12, 2.7.11.13, 2.7.11.17, 2.7.11.21, 2.7.11.22, 2.7.11.24, 2.7.11.25, 2.7.11.30, 2.7.11.8, 2.7.11.9, 2.7.12.1, 2.7.12.2), encoded by MetaCyc_GJOT_668_MONOMER or MetaCyc_GJOT_945_MONOMER or MetaCyc_GJOT_991_MONOMER or MetaCyc_GJOT_2008_MONOMER or MetaCyc_GJOT_2803_MONOMER or MetaCyc_GJOT_2809_MONOMER or MetaCyc_GJOT_3216_MONOMER.
- a DNA segment <-> a DNA segment in reverse orientation in the intracellular. MNXR24194_i (EC 5.99.1.-), encoded by MetaCyc_GJOT_3208_MONOMER.
- H(+) + ADP + beta-D-fructofuranose 6-phosphate(2-) <-> keto-D-fructose + ATP in the intracellular. MNXR37417_i (EC 2.7.1.4), encoded by MetaCyc_GJOT_998_MONOMER.
- H2O + 1,6-anhydro-N-acetyl-beta-muramate + ATP <-> H(+) + N-acetyl-beta-muramate 6-phosphate + ADP in the intracellular. ATP:1,6-anhydro-N-acetylmuramate 6-phosphotransferase (EC 2.7.1.170), encoded by MetaCyc_GJOT_3176_MONOMER.
- an insertion sequence element IS30 <-> an insertion sequence IS30 with integrated transposon in the intracellular. MNXR24206_i (EC 2.7.7.-), encoded by MetaCyc_GJOT_3623_MONOMER or MetaCyc_GJOT_3624_MONOMER or MetaCyc_GJOT_3625_MONOMER or MetaCyc_GJOT_3627_MONOMER or MetaCyc_GJOT_3628_MONOMER or MetaCyc_GJOT_3477_MONOMER or MetaCyc_GJOT_3478_MONOMER or MetaCyc_GJOT_3484_MONOMER or MetaCyc_GJOT_3579_MONOMER or MetaCyc_GJOT_3580_MONOMER or MetaCyc_GJOT_3468_MONOMER or MetaCyc_GJOT_3261_MONOMER or MetaCyc_GJOT_3272_MONOMER or MetaCyc_GJOT_3273_MONOMER or MetaCyc_GJOT_3363_MONOMER or MetaCyc_GJOT_41_MONOMER or MetaCyc_GJOT_107_MONOMER or MetaCyc_GJOT_108_MONOMER or MetaCyc_GJOT_123_MONOMER or MetaCyc_GJOT_356_MONOMER or MetaCyc_GJOT_393_MONOMER or MetaCyc_GJOT_394_MONOMER or MetaCyc_GJOT_441_MONOMER or MetaCyc_GJOT_477_MONOMER or MetaCyc_GJOT_478_MONOMER or MetaCyc_GJOT_528_MONOMER or MetaCyc_GJOT_529_MONOMER or MetaCyc_GJOT_556_MONOMER or MetaCyc_GJOT_606_MONOMER or MetaCyc_GJOT_794_MONOMER or MetaCyc_GJOT_795_MONOMER or MetaCyc_GJOT_796_MONOMER or MetaCyc_GJOT_797_MONOMER or MetaCyc_GJOT_889_MONOMER or MetaCyc_GJOT_1009_MONOMER or MetaCyc_GJOT_1095_MONOMER or MetaCyc_GJOT_1167_MONOMER or MetaCyc_GJOT_1236_MONOMER or MetaCyc_GJOT_1237_MONOMER or MetaCyc_GJOT_1270_MONOMER or MetaCyc_GJOT_1271_MONOMER or MetaCyc_GJOT_1272_MONOMER or MetaCyc_GJOT_1273_MONOMER or MetaCyc_GJOT_1310_MONOMER or MetaCyc_GJOT_1341_MONOMER or MetaCyc_GJOT_1342_MONOMER or MetaCyc_GJOT_1360_MONOMER or MetaCyc_GJOT_1383_MONOMER or MetaCyc_GJOT_1420_MONOMER or MetaCyc_GJOT_1421_MONOMER or MetaCyc_GJOT_1422_MONOMER or MetaCyc_GJOT_1423_MONOMER or MetaCyc_GJOT_1430_MONOMER or MetaCyc_GJOT_1431_MONOMER or MetaCyc_GJOT_1475_MONOMER or MetaCyc_GJOT_1476_MONOMER or MetaCyc_GJOT_1477_MONOMER or MetaCyc_GJOT_1486_MONOMER or MetaCyc_GJOT_1487_MONOMER or MetaCyc_GJOT_1488_MONOMER or MetaCyc_GJOT_1491_MONOMER or MetaCyc_GJOT_1492_MONOMER or MetaCyc_GJOT_1542_MONOMER or MetaCyc_GJOT_1578_MONOMER or MetaCyc_GJOT_1579_MONOMER or MetaCyc_GJOT_1595_MONOMER or MetaCyc_GJOT_1596_MONOMER or MetaCyc_GJOT_1600_MONOMER or MetaCyc_GJOT_1734_MONOMER or MetaCyc_GJOT_1735_MONOMER or MetaCyc_GJOT_1755_MONOMER or MetaCyc_GJOT_1756_MONOMER or MetaCyc_GJOT_1777_MONOMER or MetaCyc_GJOT_1819_MONOMER or MetaCyc_GJOT_1820_MONOMER or MetaCyc_GJOT_1821_MONOMER or MetaCyc_GJOT_1822_MONOMER or MetaCyc_GJOT_1896_MONOMER or MetaCyc_GJOT_2029_MONOMER or MetaCyc_GJOT_2030_MONOMER or MetaCyc_GJOT_2045_MONOMER or MetaCyc_GJOT_2046_MONOMER or MetaCyc_GJOT_2056_MONOMER or MetaCyc_GJOT_2057_MONOMER or MetaCyc_GJOT_2134_MONOMER or MetaCyc_GJOT_2135_MONOMER or MetaCyc_GJOT_2136_MONOMER or MetaCyc_GJOT_2230_MONOMER or MetaCyc_GJOT_2232_MONOMER or MetaCyc_GJOT_2233_MONOMER or MetaCyc_GJOT_2234_MONOMER or MetaCyc_GJOT_2268_MONOMER or MetaCyc_GJOT_2301_MONOMER or MetaCyc_GJOT_2302_MONOMER or MetaCyc_GJOT_2310_MONOMER or MetaCyc_GJOT_2336_MONOMER or MetaCyc_GJOT_2669_MONOMER or MetaCyc_GJOT_2670_MONOMER or MetaCyc_GJOT_2713_MONOMER or MetaCyc_GJOT_2738_MONOMER or MetaCyc_GJOT_2739_MONOMER or MetaCyc_GJOT_2794_MONOMER or MetaCyc_GJOT_2795_MONOMER or MetaCyc_GJOT_2819_MONOMER or MetaCyc_GJOT_2820_MONOMER or MetaCyc_GJOT_2822_MONOMER or MetaCyc_GJOT_2823_MONOMER or MetaCyc_GJOT_2824_MONOMER or MetaCyc_GJOT_2825_MONOMER or MetaCyc_GJOT_2826_MONOMER or MetaCyc_GJOT_2833_MONOMER or MetaCyc_GJOT_2834_MONOMER or MetaCyc_GJOT_2835_MONOMER or MetaCyc_GJOT_2836_MONOMER or MetaCyc_GJOT_3082_MONOMER or MetaCyc_GJOT_3087_MONOMER or MetaCyc_GJOT_3088_MONOMER or MetaCyc_GJOT_3168_MONOMER or MetaCyc_GJOT_3169_MONOMER or MetaCyc_GJOT_3170_MONOMER or MetaCyc_GJOT_3171_MONOMER.
- DNA combined with exogenous DNA to form a recombinational junction <-> resolution of recombinational junction formation of two intact strands in the intracellular. MNXR19655_i (EC 3.1.22.4), encoded by MetaCyc_GJOT_3131_MONOMER or MetaCyc_GJOT_2429_MONOMER.
- H2O + (R)-4-hydroxymandelonitrile beta-D-glucoside <-> beta-D-glucose + hydrogen cyanide + 4-hydroxybenzaldehyde in the intracellular. MNXR63102_i (EC 3.2.1.21), encoded by MetaCyc_GJOT_1883_MONOMER.
- beta-D-glucose + a 1,4-β-D-glucan <-> a 1,4-β-D-glucan in the intracellular. MNXR19791_i (EC 3.2.1.74), encoded by MetaCyc_GJOT_1883_MONOMER.
- H2O + cis-beta-D-glucosyl-2-hydroxycinnamate <-> beta-D-glucose + cis-2-coumarate in the intracellular. MNXR23025_i (EC 3.2.1.21), encoded by MetaCyc_GJOT_1883_MONOMER.
- H2O + linustatin <-> beta-D-glucose + linamarin in the intracellular. MNXR63103_i (EC 3.2.1.21), encoded by MetaCyc_GJOT_1883_MONOMER.
- 2 beta-D-glucose <-> beta-cellobiose + H2O in the intracellular. cellobiose glucohydrolase (EC 3.2.1.108, 3.2.1.21, 3.2.1.74), encoded by MetaCyc_GJOT_1883_MONOMER.
- H2O + neolinustatin <-> beta-D-glucose + lotaustralin in the intracellular. MNXR63104_i (EC 3.2.1.21), encoded by MetaCyc_GJOT_1883_MONOMER.
- beta-D-glucose + a non glucosylated glucose acceptor <-> beta-D-glucoside + H2O in the intracellular. MNXR49061_i (EC 3.2.1.21), encoded by MetaCyc_GJOT_1883_MONOMER.
- a cis-Δ3-decenoyl-[acp] <-> a trans-Δ2-decenoyl-[acp] in the intracellular. MNXR20037_i (EC 5.3.3.14), no gene assigned.
- ADP + phosphate + 4-(2'-carboxyphenyl)-4-oxobutyryl-CoA <-> CoA + 2-succinatobenzoate + ATP in the intracellular. MNXR37688_i (EC 6.2.1.26), encoded by MetaCyc_GJOT_2400_MONOMER.
- H(+) + a purine diphosphate + adenosylcobinamide phosphate(1-) <-> a purine triphosphate + adenosylcobinamide in the intracellular. MNXR61609_i (EC 2.7.1.156), encoded by MetaCyc_GJOT_2288_MONOMER.
- glycine + L-tyrosine zwitterion + L-aspartate(1-) + L-lysinium(1+) + L-threonine zwitterion + L-isoleucine zwitterion + L-leucine zwitterion + L-valine zwitterion + L-argininium(1+) + L-asparagine zwitterion + glutamate(1-) + L-glutamine zwitterion + L-proline + L-histidine zwitterion + L-alanine zwitterion + L-serine + L-cysteine zwitterion + L-methionine zwitterion + L-phenylalanine + L-tryptophan zwitterion + AMP + GMP(3-) + CMP + UMP(2-) + dAMP + dGMP(2-) + dCMP(2-) + dTMP + glycogen + ATP -> ADP + phosphate + biomass in the biomass. BIOMASS_REACTION, no gene assigned.
- polypeptide <-> 2 polypeptide in the intracellular. MNXR19827_i (EC 3.4.11.-, 3.4.11.2, 3.4.21.-), encoded by MetaCyc_GJOT_819_MONOMER.
- ATP + long chain polyphosphate <-> long chain polyphosphate + ADP in the intracellular. MNXR20651_i (EC 2.7.4.1), encoded by MetaCyc_GJOT_2744_MONOMER.
- H2O + long chain polyphosphate <-> long chain polyphosphate + phosphate in the intracellular. MNXR20341_i (EC 3.6.1.11), encoded by MetaCyc_GJOT_3132_MONOMER.